AGORA2 Clostridium botulinum H04402 065: Reactions with no subsystem
Organism: Clostridium botulinum H04402 065
11 reactions and 18 genes.

reaction | equation | compartment | EC | gene rule | PMID
ATP synthase (four protons for one ATP) | ADP [cytosol] + 4 H+ [extracellular space] + phosphate [cytosol] => ATP [cytosol] + H2O [cytosol] + 3 H+ [cytosol] | several | 3.6.3.14 | unknown gene and H04402_RS00895 and H04402_RS00910 and unknown gene and H04402_RS00875 and unknown gene and (WP_003356141.1 or H04402_RS00915) and H04402_RS00905 and H04402_RS00900 | -
flavin reductase (NAD) | H+ + NADH + Riboflavin => NAD+ + Reduced riboflavin | cytosol | 1.5.1.36, 1.5.1.41 | H04402_RS06155 | -
hydrogen:ferredoxin oxidoreductase | Reduced ferredoxin => Oxidized ferredoxin + Hydrogen | cytosol | 1.12.7.2 | - | -
hydrogenase (ubiquinone-8: 2 protons) | Hydrogen [cytosol] + 2 H+ [cytosol] + Ubiquinone-8 [cytosol] => 2 H+ [extracellular space] + Ubiquinol-8 [cytosol] | several | 1.12.99.6 | unknown genes and WP_014521645.1 and unknown genes | -
NADH dehydrogenase (menaquinone-8 & 0 protons) | H+ + Menaquinone 8 + NADH => Menaquinol 8 + NAD+ | cytosol | 1.6.5.3 | WP_014520953.1 or WP_011986413.1 or WP_014520791.1 or WP_003358826.1 | -
NADH dehydrogenase (ubiquinone-8 ) | H+ + NADH + Ubiquinone-8 => NAD+ + Ubiquinol-8 | cytosol | 1.6.5.3 | WP_014520953.1 or WP_011986413.1 or WP_014520791.1 or WP_003358826.1 | -
NADH dehydrogenase (demethylmenaquinone-8 & 0 protons) | 2-Demethylmenaquinone 8 + H+ + NADH => 2-Demethylmenaquinol 8 + NAD+ | cytosol | 1.6.5.3 | WP_014520953.1 or WP_011986413.1 or WP_014520791.1 or WP_003358826.1 | -
nitrite Reductase (NADH) | 5 H+ + 3 NADH + Nitrite => 2 H2O + 3 NAD+ + Ammonium | cytosol | 1.7.1.15 | 941968.4.1394_52.peg | -
Nitrite reductase (NADP) | 5 H+ + 3 NADPH + Nitrite => 2 H2O + 3 NADP+ + Ammonium | cytosol | 1.7.1.4 | 941968.4.1394_52.peg | -
sn-glycerol 3-phosphate:quinone oxidoreductase | Glycerol 3-phosphate + Chinone <=> Dihydroxyacetone phosphate + Hydroquinone | cytosol | - | H04402_RS05675 or H04402_RS11025 or H04402_RS00090 or WP_004440611.1 | -
bio1 | 0.0030965 10-Formyltetrahydrofolate + 0.0030965 2-Demethylmenaquinone 8 + 0.0030965 5-Methyltetrahydrofolate + 0.0030965 acyl carrier protein + 0.025011 Peptidoglycan polymer (n subunits) + 0.0030965 Adenosylcobalamin + 0.42793 L-alanine + 0.0030965 S-Adenosyl-L-methionine + 0.2467 L-arginine + 0.20083 L-asparagine + 0.20083 L-aspartate + 40.1102 ATP + 0.0030965 calcium(2+) + 0.0030965 Chloride + 0.010648 cardiolipin (tetraoctadecanoyl, n-C18:0) + 0.010648 cardiolipin (14-methyl-hexadecanoyl, anteiso-C17) + 0.010648 cardiolipin (15-methyl-hexadecanoyl, iso-C17) + 0.0030965 CoA + 0.0030965 Co2+ + 0.084104 CTP + 0.0030965 Cu2+ + 0.076147 L-cysteine + 0.023011 dATP + 0.0090377 dCTP + 0.0090377 dGTP + DNA replication + 0.023011 dTTP + 0.0030965 FAD + 0.0030965 Fe2+ + 0.0030965 Fe3+ + 0.21909 L-glutamine + 0.21909 L-glutamate + 0.50987 Glycine + 0.001806 glycerol teichoic acid (n=45), linked, unsubstituted + 0.001806 glycerol teichoic acid (n=45), linked, D-ala substituted + 0.001806 glycerol teichoic acid (n=45), linked, glucose substituted + 0.0030965 Reduced glutathione + 0.13541 GTP + 35.5403 H2O + 0.079264 L-histidine + 0.2418 L-isoleucine + 0.0030965 potassium + 0.37539 L-leucine + 0.28544 L-lysine + 0.1278 L-methionine + 0.0030965 magnesium + 0.0030965 Mn2+ + 0.0030965 Menaquinone 8 + 0.0030965 NAD+ + 0.0030965 NADP+ + 0.010648 phosphatidylethanolamine (dioctadecanoyl, n-C18:0) + 0.010648 Phosphatidylethanolamine (14-methyl-hexadecanoyl, anteiso-C17) + 0.010648 Phosphatidylethanolamine (15-methyl-hexadecanoyl, iso-C17) + 0.010648 Phosphatidylglycerol (dioctadecanoyl, n-C18:0) + 0.010648 Phosphatidylglycerol (14-methyl-hexadecanoyl, anteiso-C17) + 0.010648 Phosphatidylglycerol (15-methyl-hexadecanoyl, iso-C17) + 0.15452 L-phenylalanine + 0.0030965 Protoheme + 0.18435 L-proline + Protein biosynthesis + 0.0030965 Putrescine + 0.0030965 Pyridoxal 5-phosphate + 0.0030965 Ubiquinone-8 + 0.0030965 Riboflavin + RNA transcription + 0.17946 L-serine + 0.0030965 Siroheme + 0.0030965 sulfate + 0.0030965 Spermidine + 0.001885 minor teichoic acid (acetylgalactosamine glucose phosphate, n=30) + 0.0030965 5,6,7,8-Tetrahydrofolate + 0.0030965 Thiamine diphosphate + 0.21107 L-threonine + 0.047202 L-tryptophan + 0.12068 L-tyrosine + 0.025011 Undecaprenyl diphosphate + 0.090832 UTP + 0.35223 L-valine + 0.0030965 Zinc => 0.025011 Peptidoglycan polymer (n-1 subunits) + 40 ADP + 0.0030965 apoprotein + Produced biomass + 0.0030965 Cobinamide + 0.0030965 5,6-Dimethylbenzimidazole + 40 H+ + 39.9969 phosphate + 0.48462 Diphosphate | cytosol | - | - | -